One subsystem of iML1515_NMN_heterolactic_anaerobic (SystemsBioinformatics/CatProductsAnalysis), a genome-scale metabolic model of Escherichia coli str. K-12 substr. MG1655: 52 reactions and 103 genes.
The model file names no subsystems; reactions are grouped by the subsystem or pathway that their identifiers have in BiGG, VMH, KEGG or MetaCyc, so a group may be only a fragment of its pathway.

1. Glycerol-3-phosphate dehydrogenase (ubiquinone-8)
   Glycerol 3-phosphate + Ubiquinone-8 => Dihydroxyacetone phosphate + Ubiquinol-8  (cytosol)
   Genes: (glpC and glpB and glpA) or glpD

2. Gamma-butyrobetainyl-CoA: carnitine CoA transferase, EC 2.8.3.21
   Gamma-butyrobetainyl-CoA + L-Carnitine <=> L-Carnitinyl-CoA + Gamma-butyrobetaine  (cytosol)
   Genes: caiB

3. Crotonobetainyl-CoA: carnitine CoA transferase, EC 2.8.3.21
   L-Carnitine + Crotonobetainyl-CoA <=> L-Carnitinyl-CoA + Crotonobetaine  (cytosol)
   Genes: caiB

4. Carnityl-CoA dehydratse, EC 4.2.1.149
   L-Carnitinyl-CoA <=> Crotonobetainyl-CoA + H2O  (cytosol)
   Genes: caiD

5. Carnitine-CoA racemase, EC 5.1.1
   L-Carnitinyl-CoA <=> D-carnitinyl-CoA  (cytosol)
   Genes: caiD

6. Crotonobetaine-CoA Ligase
   ATP + Coenzyme A + Crotonobetaine => ADP + Crotonobetainyl-CoA + Phosphate  (cytosol)
   Genes: caiC

7. Thioredoxin reductase (NADPH), EC 1.8.1.9, 1.6.4.5
   H+ + Nicotinamide adenine dinucleotide phosphate - reduced + Oxidized thioredoxin => Nicotinamide adenine dinucleotide phosphate + Reduced thioredoxin  (cytosol)
   Genes: (trxB and trxA) or (trxC and trxB)

8. NAD transhydrogenase, EC 1.6.1.3, 1.6.1.2, 1.6.1.1
   Nicotinamide adenine dinucleotide + Nicotinamide adenine dinucleotide phosphate - reduced => Nicotinamide adenine dinucleotide - reduced + Nicotinamide adenine dinucleotide phosphate  (cytosol)
   Genes: sthA

9. NADH dehydrogenase (ubiquinone-8 )
   H+ + Nicotinamide adenine dinucleotide - reduced + Ubiquinone-8 => Nicotinamide adenine dinucleotide + Ubiquinol-8  (cytosol)
   Genes: ndh or kefF or yieF or wrbA

10. NAD(P) transhydrogenase (periplasm), EC 1.6.1.1
   2 H+ [periplasm] + Nicotinamide adenine dinucleotide - reduced [cytosol] + Nicotinamide adenine dinucleotide phosphate [cytosol] => 2 H+ [cytosol] + Nicotinamide adenine dinucleotide [cytosol] + Nicotinamide adenine dinucleotide phosphate - reduced [cytosol]
   Genes: pntB and pntA

11. ATP synthase (four protons for one ATP) (periplasm), EC 3.6.3.14
   ADP [cytosol] + 4 H+ [periplasm] + Phosphate [cytosol] <=> ATP [cytosol] + H2O [cytosol] + 3 H+ [cytosol]
   Genes: (atpI and (atpC and atpG and atpH and atpA and atpD) and (atpB and atpF and atpE)) or ((atpC and atpG and atpH and atpA and atpD) and (atpB and atpF and atpE))

12. Glucose dehydrogenase (ubiquinone-8 as acceptor) (periplasm)
   D-Glucose [periplasm] + H2O [periplasm] + Ubiquinone-8 [cytosol] => D-Gluconate [periplasm] + H+ [periplasm] + Ubiquinol-8 [cytosol]
   Genes: gcd or yliI

13. Cytochrome oxidase bd (ubiquinol-8: 2 protons) (periplasm)
   2 H+ [cytosol] + 0.5 O2 [cytosol] + Ubiquinol-8 [cytosol] => H2O [cytosol] + 2 H+ [periplasm] + Ubiquinone-8 [cytosol]
   Genes: (appC and appB) or (cydB and cydA and cydX)

14. L-Lactate dehydrogenase (ubiquinone), EC 1.1.2.3
   L-Lactate + Ubiquinone-8 => Pyruvate + Ubiquinol-8  (cytosol)
   Genes: (ykgG and ykgE and ykgF) or lldD

15. Pyruvate oxidase
   H2O + Pyruvate + Ubiquinone-8 => Acetate + CO2 + Ubiquinol-8  (cytosol)
   Genes: poxB

16. NADPH Quinone Reductase (Ubiquinone-8)
   H+ + Nicotinamide adenine dinucleotide phosphate - reduced + Ubiquinone-8 => Nicotinamide adenine dinucleotide phosphate + Ubiquinol-8  (cytosol)
   Genes: mdaB

17. Polyphosphate kinase
   ATP + Diphosphate => ADP + Inorganic triphosphate  (cytosol)
   Genes: ppk

18. Polyphosphate kinase
   ATP + Phosphate => ADP + Diphosphate  (cytosol)
   Genes: ppk

19. Nitrate reductase (Ubiquinol-8) (periplasm)
   2 H+ [cytosol] + Nitrate [cytosol] + Ubiquinol-8 [cytosol] => H2O [cytosol] + 2 H+ [periplasm] + Nitrite [cytosol] + Ubiquinone-8 [cytosol]
   Genes: (narY and narZ and narW and narV) or (narG and narI and narJ and narH)

20. Nitrite Reductase (NADH), EC 1.7.1.4, 1.7.1.15
   5 H+ + 3 Nicotinamide adenine dinucleotide - reduced + Nitrite => 2 H2O + 3 Nicotinamide adenine dinucleotide + Ammonium  (cytosol)
   Genes: nirD and nirB

21. D-lactate dehydrogenase
   D-Lactate + Ubiquinone-8 => Pyruvate + Ubiquinol-8  (cytosol)
   Genes: dld Closed in the default model.

22. Quinol monooxygenase (Ubiquinol-8)
   2 O2 + Ubiquinol-8 => 2 H+ + 2 Superoxide anion + Ubiquinone-8  (cytosol)
   Genes: ygiN

23. Hydrogenase (ubiquinone-8: 2 protons) (periplasm)
   Hydrogen [cytosol] + 2 H+ [cytosol] + Ubiquinone-8 [cytosol] => 2 H+ [periplasm] + Ubiquinol-8 [cytosol]
   Genes: (hyaB and hyaC and hyaA) or (hybC and hybO and hybA and hybB) or (hycD and hycC and hycB and hycF and hycE and hycG)

24. Cytochrome oxidase bo3 (ubiquinol-8: 4 protons) (periplasm)
   4 H+ [cytosol] + 0.5 O2 [cytosol] + Ubiquinol-8 [cytosol] => H2O [cytosol] + 4 H+ [periplasm] + Ubiquinone-8 [cytosol]
   Genes: cyoA and cyoB and cyoD and cyoC

25. Succinate dehydrogenase (irreversible)
   Ubiquinone-8 + Succinate => Fumarate + Ubiquinol-8  (cytosol)
   Genes: sdhC and sdhD and sdhA and sdhB

26. NADH dehydrogenase (ubiquinone-8 & 3 protons) (periplasm), EC 1.6.5.3
   4 H+ [cytosol] + Nicotinamide adenine dinucleotide - reduced [cytosol] + Ubiquinone-8 [cytosol] => 3 H+ [periplasm] + Nicotinamide adenine dinucleotide [cytosol] + Ubiquinol-8 [cytosol]
   Genes: nuoK and nuoM and nuoF and nuoH and nuoL and nuoA and nuoN and nuoB and nuoG and nuoI and nuoC and nuoJ and nuoE

27. D-Carnitine-CoA Ligase
   ATP + Coenzyme A + D-Carnitine => ADP + D-carnitinyl-CoA + Phosphate  (cytosol)
   Genes: caiC

28. Carnitine-CoA Ligase
   ATP + Coenzyme A + L-Carnitine => ADP + L-Carnitinyl-CoA + Phosphate  (cytosol)
   Genes: caiC

29. Formate dehydrogenase (quinone-8) (periplasm)
   Formate [periplasm] + 2 H+ [cytosol] + Ubiquinone-8 [cytosol] => CO2 [periplasm] + H+ [periplasm] + Ubiquinol-8 [cytosol]
   Genes: (fdoH and fdoG and fdoI) or (fdnG and fdnI and fdnH)

30. Glycerol-3-phosphate dehydrogenase (demethylmenaquinone-8), EC 1.1.99.5
   2-Demethylmenaquinone 8 + Glycerol 3-phosphate => 2-Demethylmenaquinol 8 + Dihydroxyacetone phosphate  (cytosol)
   Genes: glpC and glpB and glpA

31. Trimethylamine N-oxide reductase (demethylmenaquinol 8)
   2-Demethylmenaquinol 8 + H+ + Trimethylamine N-oxide => 2-Demethylmenaquinone 8 + H2O + Trimethylamine  (cytosol)
   Genes: dmsB and dmsC and dmsA

32. NADH dehydrogenase (demethylmenaquinone-8 & 0 protons)
   2-Demethylmenaquinone 8 + H+ + Nicotinamide adenine dinucleotide - reduced => 2-Demethylmenaquinol 8 + Nicotinamide adenine dinucleotide  (cytosol)
   Genes: ndh or wrbA or kefF or yieF

33. Dimethyl sulfoxide reductase (Demethylmenaquinol 8)
   2-Demethylmenaquinol 8 + Dimethyl sulfoxide => 2-Demethylmenaquinone 8 + Dimethyl sulfide + H2O  (cytosol)
   Genes: dmsB and dmsC and dmsA

34. NADPH Quinone Reductase (2-Demethylmenaquinone-8)
   2-Demethylmenaquinone 8 + H+ + Nicotinamide adenine dinucleotide phosphate - reduced => 2-Demethylmenaquinol 8 + Nicotinamide adenine dinucleotide phosphate  (cytosol)
   Genes: mdaB

35. Trimethylamine N-oxide reductase (demethylmenaquinol 8) (periplasm)
   2-Demethylmenaquinol 8 [cytosol] + H+ [periplasm] + Trimethylamine N-oxide [periplasm] => 2-Demethylmenaquinone 8 [cytosol] + H2O [periplasm] + Trimethylamine [periplasm]
   Genes: (torA and torC) or (torZ and torY)

36. Hydrogenase (Demethylmenaquinone-8: 2 protons) (periplasm), EC 1.18.99.1
   2-Demethylmenaquinone 8 [cytosol] + Hydrogen [cytosol] + 2 H+ [cytosol] => 2-Demethylmenaquinol 8 [cytosol] + 2 H+ [periplasm]
   Genes: (hyaB and hyaC and hyaA) or (hybC and hybO and hybA and hybB)

37. Dimethyl sulfoxide reductase (Demethylmenaquinol 8) (periplasm)
   2-Demethylmenaquinol 8 [cytosol] + Dimethyl sulfoxide [periplasm] => 2-Demethylmenaquinone 8 [cytosol] + Dimethyl sulfide [periplasm] + H2O [periplasm]
   Genes: torZ and torY

38. NADH dehydrogenase (demethylmenaquinone-8 & 3 protons) (periplasm), EC 1.6.5.3
   2-Demethylmenaquinone 8 [cytosol] + 4 H+ [cytosol] + Nicotinamide adenine dinucleotide - reduced [cytosol] => 2-Demethylmenaquinol 8 [cytosol] + 3 H+ [periplasm] + Nicotinamide adenine dinucleotide [cytosol]
   Genes: nuoK and nuoM and nuoF and nuoH and nuoL and nuoA and nuoN and nuoB and nuoG and nuoI and nuoC and nuoJ and nuoE

39. NADH dehydrogenase (menaquinone-8 & 0 protons)
   H+ + Menaquinone 8 + Nicotinamide adenine dinucleotide - reduced => Menaquinol 8 + Nicotinamide adenine dinucleotide  (cytosol)
   Genes: ndh or yieF or kefF or wrbA

40. Dimethyl sulfoxide reductase (Menaquinol 8)
   Dimethyl sulfoxide + Menaquinol 8 => Dimethyl sulfide + H2O + Menaquinone 8  (cytosol)
   Genes: (ynfG and ynfH and ynfF and ynfE) or (dmsB and dmsC and dmsA)

41. Glycerol-3-phosphate dehydrogenase (menaquinone-8)
   Glycerol 3-phosphate + Menaquinone 8 => Dihydroxyacetone phosphate + Menaquinol 8  (cytosol)
   Genes: glpC and glpB and glpA

42. Trimethylamine N-oxide reductase (menaquinol 8)
   H+ + Menaquinol 8 + Trimethylamine N-oxide => H2O + Menaquinone 8 + Trimethylamine  (cytosol)
   Genes: (dmsB and dmsC and dmsA) or (ynfG and ynfH and ynfF and ynfE)

43. Hydrogenase (menaquinone8: 2 protons) (periplasm)
   Hydrogen [cytosol] + 2 H+ [cytosol] + Menaquinone 8 [cytosol] => 2 H+ [periplasm] + Menaquinol 8 [cytosol]
   Genes: (hyaB and hyaC and hyaA) or (hybC and hybO and hybA and hybB)

44. Nitrate reductase (Menaquinol-8) (periplasm)
   2 H+ [cytosol] + Menaquinol 8 [cytosol] + Nitrate [cytosol] => H2O [cytosol] + 2 H+ [periplasm] + Menaquinone 8 [cytosol] + Nitrite [cytosol]
   Genes: (narY and narZ and narW and narV) or (narG and narI and narJ and narH)

45. L-Lactate dehydrogenase (menaquinone), EC 1.1.2.3
   L-Lactate + Menaquinone 8 => Menaquinol 8 + Pyruvate  (cytosol)
   Genes: (ykgE and ykgG and ykgF) or lldD

46. Trimethylamine N-oxide reductase (menaquinol 8) (periplasm)
   H+ [periplasm] + Menaquinol 8 [cytosol] + Trimethylamine N-oxide [periplasm] => H2O [periplasm] + Menaquinone 8 [cytosol] + Trimethylamine [periplasm]
   Genes: (torA and torC) or (torZ and torY)

47. NADPH Quinone Reductase (Menaquinone-8)
   H+ + Menaquinone 8 + Nicotinamide adenine dinucleotide phosphate - reduced => Menaquinol 8 + Nicotinamide adenine dinucleotide phosphate  (cytosol)
   Genes: mdaB

48. Dimethyl sulfoxide reductase (Menaquinol 8) (periplasm)
   Dimethyl sulfoxide [periplasm] + Menaquinol 8 [cytosol] => Dimethyl sulfide [periplasm] + H2O [periplasm] + Menaquinone 8 [cytosol]
   Genes: torZ and torY

49. NADH dehydrogenase (menaquinone-8 & 3 protons) (periplasm), EC 1.6.5.3
   4 H+ [cytosol] + Menaquinone 8 [cytosol] + Nicotinamide adenine dinucleotide - reduced [cytosol] => 3 H+ [periplasm] + Menaquinol 8 [cytosol] + Nicotinamide adenine dinucleotide [cytosol]
   Genes: nuoK and nuoM and nuoF and nuoH and nuoL and nuoA and nuoN and nuoB and nuoG and nuoI and nuoC and nuoJ and nuoE

50. Cytochrome oxidase bd (menaquinol-8: 2 protons) (periplasm)
   2 H+ [cytosol] + Menaquinol 8 [cytosol] + 0.5 O2 [cytosol] => H2O [cytosol] + 2 H+ [periplasm] + Menaquinone 8 [cytosol]
   Genes: appC and appB

51. Formate Dehydrogenase (menaquinone-8) (periplasm)
   Formate [periplasm] + 2 H+ [cytosol] + Menaquinone 8 [cytosol] => CO2 [periplasm] + H+ [periplasm] + Menaquinol 8 [cytosol]
   Genes: (fdnG and fdnI and fdnH) or (fdoH and fdoG and fdoI)

52. Quinol monooxygenase (menaquinol 8)
   Menaquinol 8 + 2 O2 => 2 H+ + Menaquinone 8 + 2 Superoxide anion  (cytosol)
   Genes: ygiN

Subsystem: Oxidative Phosphorylation